Arnold2014_WT_cold_Loopless_tpt2 (HAHerrmann/FluxSamplingCol0Fum2): genome-scale metabolic model of Arabidopsis thaliana
File Arnold2014_WT_cold_Loopless_tpt2.xml in the GitHub repository HAHerrmann/FluxSamplingCol0Fum2.

The model has 551 reactions, 504 metabolites and 633 genes. Metabolites by compartment: chloroplast 201, cytosol 156, mitochondrion 91, peroxisome 54, lumen 1, intermembraneSpace 1.

Subsystems (reactions, genes):
- transport: 123, 0
- export: 89, 0
- nucleotide metabolism: 20, 21
- pyruvate metabolism: 19, 24
- proline synthesis: 13, 7
- photorespiration: 11, 29
- histidine synthesis: 10, 11
- IMP synthesis: 10, 12
- starch degradation: 8, 10
- glycolysis: 8, 28
- import: 8, 0
- Shikimate pathway: 7, 10
- arginine synthesis: 7, 8
- glutamate synthesis: 7, 9
- glycine synthesis: 7, 17
- lysine synthesis: 7, 11
- starch synthesis: 6, 15
- cysteine synthesis: 6, 13
- isoleucine synthesis: 6, 9
- leucine synthesis: 6, 14
- methionine synthesis: 6, 13
- tryptophan synthesis: 6, 15
- light reactions: 5, 55
- Calvin-Benson cycle: 5, 19
- tricarboxylic acid cycle: 5, 16
- pentose phosphate pathway: 5, 15
- aspartate synthesis: 5, 11
- glutamate degradation: 5, 12
- proline degradation: 5, 3
- UMP synthesis: 5, 4
- Calvin-Benson cycle, glycolysis: 4, 13
- Calvin-Benson cycle, pentose phosphate pathway: 4, 6
- sucrose synthesis: 4, 6
- gluconeogenesis, glycolysis: 4, 12
- tricarboxylic acid cycle, glyoxylate cycle: 4, 8
- oxidative phosphorylation: 4, 66
- ADN salvage: 4, 10
- sulfur assimilation: 4, 11
- leucine synthesis, valine synthesis: 4, 4
- biomass reaction: 4, 0
- sucrose synthesis, gluconeogenesis, glycolysis: 3, 10
- sucrose degradation: 3, 10
- cellulose synthesis: 3, 10
- gluconeogenesis: 3, 11
- pyruvate decarboxylation: 3, 7
- pyrophosphate recycling: 3, 9
- THF recycling: 3, 4
- nitrate assimilation: 3, 4
- alanine synthesis: 3, 4
- glutamine synthesis: 3, 7
- methionine synthesis, threonine synthesis: 3, 4
- serine synthesis: 3, 6
- GMP synthesis: 3, 5
- maintenance: 3, 0
- Exchange and demand reactions: 3, 0
- trehalose synthesis: 2, 13
- photorespiration, glycine synthesis: 2, 4
- actyl-coenzyme A synthesis: 2, 7
- fatty acid synthesis: 2, 7
- carbon fixation: 2, 14
- methionine synthesis, THF recycling: 2, 10
- phenylalanine synthesis, tyrosine synthesis: 2, 4
- AMP synthesis: 2, 4
- starch degradation, sucrose degradation: 1, 1
- sucrose synthesis, sucrose degradation, gluconeogenesis: 1, 3
- sucrose synthesis, sucrose degradation: 1, 3
- sucrose synthesis, sucrose degradation, pyrophosphate recycling: 1, 2
- pyruvate decarboxylation, tricarboxylic acid cycle: 1, 3
- tricarboxylic acid cycle, oxidative phosphorylation: 1, 12
- PRPP synthesis: 1, 4
- TRX recycling: 1, 4
- arginine synthesis, UMP synthesis: 1, 2
- arginine synthesis, IMP synthesis, AMP synthesis: 1, 1
- asparagine synthesis, lysine synthesis, methionine synthesis: 1, 3
- isoleucine synthesis, leucine synthesis, valine synthesis: 1, 2
- lysine synthesis, methionine synthesis, threonine synthesis: 1, 6
- phenylalanine synthesis: 1, 6
- serine racemization: 1, 1
- threonine synthesis: 1, 3
- tyrosine synthesis: 1, 1
- valine synthesis: 1, 3
- CTP synthesis: 1, 5
- im-/export: 1, 0

Biomass reaction Carbon limiting biomass: 80.5717 Isoleucine [cytosol] + 142.422 Leucine [cytosol] + 0.68091 2-Deoxyadenosine 5-triphosphate [cytosol] + 0.15305 GABA, 4-Aminobutyrate [cytosol] + 64.1977 Arginine [cytosol] + 59.6508 Phenylalanine [cytosol] + 14.6073 Ornithine [chloroplast] + 125.429 Threonine [cytosol] + 227.347 Starch, X+2 glucose units [chloroplast] + 0.61307 Uridine triphosphate [cytosol] + 1.30199 Succinate [mitochondrion] + 42.3346 Tyrosine [cytosol] + 90.6841 Aspartate [cytosol] + 245.77 Glycine [cytosol] + 96.8832 Proline [cytosol] + 0.40478 Guanosine triphosphate [cytosol] + 0.40366 2-Deoxycytidine 5-triphosphate [cytosol] + 77.5839 Fumarate [mitochondrion] + 45.7267 Glutamine [cytosol] + 132.782 Serine [cytosol] + 38.112 Malate [mitochondrion] + 0.31189 Shikimate [chloroplast] + 207.461 Alanine [cytosol] + 103.376 Glutamate [cytosol] + 30.3798 Methionine [cytosol] + 92.8976 Lysine [cytosol] + 0.37141 2-Deoxyguanosine 5-triphosphate [cytosol] + 1.15818 Trehalose [cytosol] + 33.8494 Glucose [cytosol] + 0.58559 Adenosine triphosphate [cytosol] + 29.8197 Histidine [cytosol] + 363.883 Cellulose, 2 repeat units [cytosol] + 2.27742 Maltose [cytosol] + 61.8204 Asparagine [cytosol] + 14.7742 Fructose [cytosol] + 15.0859 Tryptophan [cytosol] + 131.213 Valine [cytosol] + 0.49638 Cytidine triphosphate [cytosol] + 45.3982 Sucrose [cytosol] + 5.53164 Urea [mitochondrion] + 0.69281 2-Deoxythymidine 5-triphosphate [cytosol] + 779.97 Malonyl-acyl-carrier-protein [chloroplast] + 27.9121 Cysteine [cytosol] => 2673.89 H+, proton [chloroplast] + 779.97 Acyl-carrier protein [chloroplast]

Biomass reaction Nitrogen limiting biomass: 136.842 Isoleucine [cytosol] + 241.743 Leucine [cytosol] + 0.72193 2-Deoxyadenosine 5-triphosphate [cytosol] + 0.58323 GABA, 4-Aminobutyrate [cytosol] + 142.535 Arginine [cytosol] + 101.656 Phenylalanine [cytosol] + 9.64682 Ornithine [chloroplast] + 204.616 Threonine [cytosol] + 335.543 Starch, X+2 glucose units [chloroplast] + 0.65 Uridine triphosphate [cytosol] + 1.62992 Succinate [mitochondrion] + 71.7365 Tyrosine [cytosol] + 154.489 Aspartate [cytosol] + 415.158 Glycine [cytosol] + 164.003 Proline [cytosol] + 0.42916 Guanosine triphosphate [cytosol] + 0.42798 2-Deoxycytidine 5-triphosphate [cytosol] + 11.5874 Fumarate [mitochondrion] + 84.1204 Glutamine [cytosol] + 224.023 Serine [cytosol] + 10.8986 Malate [mitochondrion] + 0.19059 Shikimate [chloroplast] + 351.016 Alanine [cytosol] + 176.895 Glutamate [cytosol] + 51.8182 Methionine [cytosol] + 159.107 Lysine [cytosol] + 0.39378 2-Deoxyguanosine 5-triphosphate [cytosol] + 2.82436 Trehalose [cytosol] + 23.5392 Glucose [cytosol] + 0.62086 Adenosine triphosphate [cytosol] + 50.5994 Histidine [cytosol] + 363.883 Cellulose, 2 repeat units [cytosol] + 5.37965 Maltose [cytosol] + 110.85 Asparagine [cytosol] + 10.6691 Fructose [cytosol] + 26.6481 Tryptophan [cytosol] + 222.618 Valine [cytosol] + 0.52628 Cytidine triphosphate [cytosol] + 87.0151 Sucrose [cytosol] + 10.3653 Urea [mitochondrion] + 0.73455 2-Deoxythymidine 5-triphosphate [cytosol] + 826.957 Malonyl-acyl-carrier-protein [chloroplast] + 47.3624 Cysteine [cytosol] => 5581.92 H+, proton [chloroplast] + 826.957 Acyl-carrier protein [chloroplast]